A KEGG organism pathway
Organism: Leishmania sp. Ghana 2012 LV757 (Eukaryotes > Protists > Euglenozoa > Kinetoplasts) (part 4 of 4)
The steps and any description are KEGG's general ones. This genome's genes are matched to them by orthology.

Further reactions:
D-Glucuronolactone <=> D-Glucarate. D-Glucuronolactone + NAD+ + 2 H2O <=> D-Glucarate + NADH + H+ (R02957, EC 1.2.1.3). Catalysed by aldehyde dehydrogenase (NAD+): GH5_04328.
Indole-3-acetaldehyde <=> Indole-3-acetate. Indole-3-acetaldehyde + NAD+ + H2O <=> Indole-3-acetate + NADH + H+ (R02678, EC 1.2.1.3). Catalysed by aldehyde dehydrogenase (NAD+): GH5_04328.
L-Formylkynurenine <=> Formylanthranilate. L-Formylkynurenine + H2O <=> Formylanthranilate + L-Alanine (R03936, EC 3.7.1.3). Catalysed by kynureninase: GH5_05249.
Anthranilate <=> L-Kynurenine. L-Kynurenine + H2O <=> Anthranilate + L-Alanine (R00987, EC 3.7.1.3). Catalysed by kynureninase: GH5_05249.
L-Kynurenine <=> 4-(2-Aminophenyl)-2,4-dioxobutanoate. L-Kynurenine + 2-Oxoglutarate <=> 4-(2-Aminophenyl)-2,4-dioxobutanoate + L-Glutamate (R01956, EC 2.6.1.7). Catalysed by kynurenine---oxoglutarate transaminase / cysteine-S-conjugate beta-lyase / glutamine---phenylpyruvate transaminase: GH5_02336.
Nicotinate D-ribonucleotide <=> Nicotinate. Nicotinate D-ribonucleotide + Diphosphate + ADP + Orthophosphate <=> Nicotinate + 5-Phospho-alpha-D-ribose 1-diphosphate + ATP + H2O + H+ (R01724, EC 6.3.4.21). Catalysed by nicotinate phosphoribosyltransferase: GH5_02295 (94177816).
NAD+ <=> NADP+. ATP + NAD+ <=> ADP + NADP+ (R00104, EC 2.7.1.23). Catalysed by NAD+ kinase: GH5_08087 (94183302).
NAD+ <=> Nicotinamide. NAD+ + Histone N6-acetyl-L-lysine + H2O <=> Nicotinamide + Histone-L-lysine + O-Acetyl-ADP-ribose + H+ (R10633, EC 2.3.1.286). Catalysed by NAD-dependent protein deacetylase SIR2: GH5_05019 (94180430).
NAD+ <=> Nicotinamide. NAD+ + Protein N6-acetyl-L-lysine + H2O <=> Nicotinamide + Protein lysine + O-Acetyl-ADP-ribose + H+ (R10634, EC 2.3.1.286). Catalysed by NAD-dependent protein deacetylase SIR2: GH5_05019.
dGDP <=> dGTP. dGTP + Pyruvate <=> dGDP + Phosphoenolpyruvate (R01858, EC 2.7.1.40). Catalysed by pyruvate kinase: GH5_00769, GH5_00770, GH5_00771, GH5_07617.
dGDP <=> dGMP. ATP + dGMP <=> ADP + dGDP (R02090, EC 2.7.4.8). Catalysed by guanylate kinase: GH5_00242, GH5_02310.
Links Enzyme N6-(lipoyl)lysine + 4-Methyl-2-oxopentanoate and [Dihydrolipoyllysine-residue (2-methylpropanoyl)transferase] S-(3-methylbutanoyl)dihydrolipoyllysine. 4-Methyl-2-oxopentanoate + Enzyme N6-(lipoyl)lysine <=> [Dihydrolipoyllysine-residue (2-methylpropanoyl)transferase] S-(3-methylbutanoyl)dihydrolipoyllysine + CO2 (R01702, EC 1.2.4.4). Catalysed by 2-oxoisovalerate dehydrogenase E1 component subunit alpha: GH5_05846; 2-oxoisovalerate dehydrogenase E1 component subunit beta: GH5_00773.
Ascorbate <=> Dehydroascorbate. Ascorbate + Hydrogen peroxide <=> Dehydroascorbate + 2 H2O (R00644, EC 1.11.1.11). Catalysed by L-ascorbate peroxidase: GH5_01751 (94177314).
Ascorbate <=> Monodehydroascorbate. 2 Ascorbate + Hydrogen peroxide <=> 2 Monodehydroascorbate + 2 H2O (R09540, EC 1.11.1.11). Catalysed by L-ascorbate peroxidase: GH5_01751.
Pyridoxamine phosphate <=> Pyridoxamine. ATP + Pyridoxamine <=> ADP + Pyridoxamine phosphate (R02493, EC 2.7.1.35). Catalysed by pyridoxine kinase: GH5_02688.
O-Phospho-L-serine <=> L-Cysteine. O-Phospho-L-serine + Hydrogen sulfide <=> L-Cysteine + Orthophosphate (R07274, EC 2.5.1.47). Catalysed by cysteine synthase: GH5_00394.
Androstenedione <=> 5alpha-Androstane-3,17-dione. 5alpha-Androstane-3,17-dione + NADP+ <=> Androstenedione + NADPH + H+ (R10242, EC 1.3.1.22). Catalysed by 3-oxo-5-alpha-steroid 4-dehydrogenase 1: GH5_06826.
Estrone <=> Estradiol-17beta. Estradiol-17beta + NAD+ <=> Estrone + NADH + H+ (R02352, EC 1.1.1.62). Catalysed by 17beta-estradiol 17-dehydrogenase / very-long-chain 3-oxoacyl-CoA reductase: GH5_01745 (94177308).
Estriol <=> 16alpha-Hydroxyestrone. Estriol + NAD+ <=> 16alpha-Hydroxyestrone + NADH + H+ (R04681, EC 1.1.1.62). Catalysed by 17beta-estradiol 17-dehydrogenase / very-long-chain 3-oxoacyl-CoA reductase: GH5_01745.
Estriol <=> 16alpha-Hydroxyestrone. Estriol + NADP+ <=> 16alpha-Hydroxyestrone + NADPH + H+ (R04682, EC 1.1.1.62). Catalysed by 17beta-estradiol 17-dehydrogenase / very-long-chain 3-oxoacyl-CoA reductase: GH5_01745.
Estrone <=> Estradiol-17beta. Estradiol-17beta + NADP+ <=> Estrone + NADPH + H+ (R02353, EC 1.1.1.62). Catalysed by 17beta-estradiol 17-dehydrogenase / very-long-chain 3-oxoacyl-CoA reductase: GH5_01745.
Thymidine <=> dTMP. ATP + Thymidine <=> ADP + dTMP (R01567, EC 2.7.1.21). Catalysed by thymidine kinase: GH5_05823 (94181177).
Thymidine <=> dTMP. dTMP + H2O <=> Thymidine + Orthophosphate (R01569, EC 3.1.3.89). Catalysed by 5'-deoxynucleotidase: GH5_01213.
3-Oxopimeloyl-CoA <=> Glutaryl-CoA. 3-Oxopimeloyl-CoA + CoA <=> Glutaryl-CoA + Acetyl-CoA (R05586, EC 2.3.1.16). Catalysed by acetyl-CoA acyltransferase: GH5_05402.
Biotin <=> Biotinyl-5'-AMP. ATP + Biotin <=> Diphosphate + Biotinyl-5'-AMP (R01074, EC 6.3.4.15). Catalysed by BirA family transcriptional regulator, biotin operon repressor / biotin---[acetyl-CoA-carboxylase] ligase: GH5_01440 (94177038).
Biotinyl-5'-AMP <=> Holo-[carboxylase]. Biotinyl-5'-AMP + Apo-[carboxylase] <=> AMP + Holo-[carboxylase] (R05145, EC 6.3.4.15). Catalysed by BirA family transcriptional regulator, biotin operon repressor / biotin---[acetyl-CoA-carboxylase] ligase: GH5_01440.
HCO3- <=> CO2. HCO3- + H+ <=> CO2 + H2O (R10092, EC 4.2.1.1). Catalysed by carbonic anhydrase: GH5_08101 (94183315).
Tetrahydrobiopterin <=> Dihydrobiopterin. Dihydrobiopterin + NADH + H+ <=> Tetrahydrobiopterin + NAD+ (R01793, EC 1.5.1.34). Catalysed by dihydropteridine reductase: GH5_02156 (94177699).
Tetrahydrobiopterin <=> Dihydrobiopterin. Dihydrobiopterin + NADPH + H+ <=> Tetrahydrobiopterin + NADP+ (R01794, EC 1.5.1.34). Catalysed by dihydropteridine reductase: GH5_02156.
Tetrahydrobiopterin <=> 4a-Hydroxytetrahydrobiopterin. L-Phenylalanine + Tetrahydrobiopterin + Oxygen <=> L-Tyrosine + 4a-Hydroxytetrahydrobiopterin (R07211, EC 1.14.16.1). Catalysed by phenylalanine-4-hydroxylase: GH5_04001.
4a-Hydroxytetrahydrobiopterin <=> Dihydrobiopterin. 4a-Hydroxytetrahydrobiopterin <=> Dihydrobiopterin + H2O (R04734, EC 4.2.1.96). Catalysed by 4a-hydroxytetrahydrobiopterin dehydratase: GH5_06581 (94181876).
Very-long-chain acyl-CoA <=> Very-long-chain trans-2,3-dehydroacyl-CoA. Very-long-chain acyl-CoA + NADP+ <=> Very-long-chain trans-2,3-dehydroacyl-CoA + NADPH + H+ (R10828, EC 1.3.1.93). Catalysed by very-long-chain enoyl-CoA reductase: GH5_04399 (94179836).
Sphinganine 1-phosphate <=> Ethanolamine phosphate. Sphinganine 1-phosphate <=> Ethanolamine phosphate + Hexadecanal (R02464, EC 4.1.2.27). Catalysed by sphinganine-1-phosphate aldolase: GH5_02793.
N-Acylsphingosine <=> Sphingomyelin. N-Acylsphingosine + Phosphatidylcholine <=> Sphingomyelin + 1,2-Diacyl-sn-glycerol (R08969, EC 2.7.8.27). Catalysed by sphingomyelin synthase / ceramide phosphoethanolamine synthase / phosphatidylethanolamine phospholipase C: GH5_01300 (94176906).
L-Ribulose 5-phosphate <=> L-Ribulose. ATP + L-Ribulose <=> ADP + L-Ribulose 5-phosphate (R02439, EC 2.7.1.16). Catalysed by L-ribulokinase: GH5_00008.
5-Oxoproline <=> L-Glutamate. ATP + 5-Oxoproline + 2 H2O <=> ADP + Orthophosphate + L-Glutamate (R00251, EC 3.5.2.9). Catalysed by 5-oxoprolinase (ATP-hydrolysing): GH5_07121 (94182385).
Propanoate <=> Propanoyl-CoA. ATP + Propanoate + CoA <=> AMP + Diphosphate + Propanoyl-CoA (R00925, EC 6.2.1.1). Catalysed by acetyl-CoA synthetase: GH5_05374, GH5_05404.
D-Tagatose 6-phosphate <=> D-Tagatose 1,6-bisphosphate. D-Tagatose 6-phosphate + ATP <=> D-Tagatose 1,6-bisphosphate + ADP (R03236, EC 2.7.1.11). Catalysed by 6-phosphofructokinase 1: GH5_03821.
D-Tagatose 6-phosphate <=> D-Tagatose 1,6-bisphosphate. CTP + D-Tagatose 6-phosphate <=> CDP + D-Tagatose 1,6-bisphosphate (R03237, EC 2.7.1.11). Catalysed by 6-phosphofructokinase 1: GH5_03821.
D-Tagatose 6-phosphate <=> D-Tagatose 1,6-bisphosphate. UTP + D-Tagatose 6-phosphate <=> UDP + D-Tagatose 1,6-bisphosphate (R03238, EC 2.7.1.11). Catalysed by 6-phosphofructokinase 1: GH5_03821.
D-Tagatose 6-phosphate <=> D-Tagatose 1,6-bisphosphate. ITP + D-Tagatose 6-phosphate <=> IDP + D-Tagatose 1,6-bisphosphate (R03239, EC 2.7.1.11). Catalysed by 6-phosphofructokinase 1: GH5_03821.
D-myo-Inositol 1,4,5-trisphosphate <=> 1D-myo-Inositol 1,4-bisphosphate. D-myo-Inositol 1,4,5-trisphosphate + H2O <=> 1D-myo-Inositol 1,4-bisphosphate + Orthophosphate (R03394, EC 3.1.3.56). Catalysed by inositol polyphosphate 5-phosphatase INPP5A: GH5_06665.
myo-Inositol 4-phosphate <=> myo-Inositol. myo-Inositol 4-phosphate + H2O <=> myo-Inositol + Orthophosphate (R01186, EC 3.1.3.25). Catalysed by myo-inositol-1(or 4)-monophosphatase: GH5_06858.
4-Aminobutyraldehyde <=> 4-Aminobutanoate. 4-Aminobutyraldehyde + NADP+ + H2O <=> 4-Aminobutanoate + NADPH + H+ (R01986, EC 1.2.1.3). Catalysed by aldehyde dehydrogenase (NAD+): GH5_04328.
4-Aminobutyraldehyde <=> 4-Aminobutanoate. 4-Aminobutyraldehyde + NAD+ + H2O <=> 4-Aminobutanoate + NADH + H+ (R02549, EC 1.2.1.3). Catalysed by aldehyde dehydrogenase (NAD+): GH5_04328.
L-Glutamate 5-semialdehyde <=> L-Glutamate. L-Glutamate 5-semialdehyde + NAD+ + H2O <=> L-Glutamate + NADH + H+ (R00245, EC 1.2.1.88). Catalysed by 1-pyrroline-5-carboxylate dehydrogenase: GH5_08199.
alpha-D-Galactose 1-phosphate <=> UDP-alpha-D-galactose. UTP + alpha-D-Galactose 1-phosphate <=> Diphosphate + UDP-alpha-D-galactose (R00502, EC 2.7.7.64). Catalysed by UDP-sugar pyrophosphorylase: GH5_06833.
Raffinose <=> Melibiose. Raffinose + H2O <=> Melibiose + D-Fructose (R02410, EC 3.2.1.26). Catalysed by beta-fructofuranosidase: GH5_04722.
Stachyose <=> D-Gal alpha 1->6D-Gal alpha 1->6D-Glucose. Stachyose + H2O <=> D-Gal alpha 1->6D-Gal alpha 1->6D-Glucose + D-Fructose (R03635, EC 3.2.1.26). Catalysed by beta-fructofuranosidase: GH5_04722.
1-Alkyl-2-acylglycerol <=> 1-Alkyl-2-acylglycerophosphoethanolamine. CDP-ethanolamine + 1-Alkyl-2-acylglycerol <=> CMP + 1-Alkyl-2-acylglycerophosphoethanolamine (R06364, EC 2.7.8.1). Catalysed by ethanolaminephosphotransferase: GH5_00636.
sn-Glycerol 3-phosphate <=> Glycerone phosphate. sn-Glycerol 3-phosphate + NAD+ <=> Glycerone phosphate + NADH + H+ (R00842, EC 1.1.1.8). Catalysed by glycerol-3-phosphate dehydrogenase (NAD+): GH5_06917 (94182194).
sn-Glycerol 3-phosphate <=> Glycerol. ATP + Glycerol <=> ADP + sn-Glycerol 3-phosphate (R00847, EC 2.7.1.30). Catalysed by glycerol kinase: GH5_01092 (94176710).
sn-Glycerol 3-phosphate <=> Glycerone phosphate. sn-Glycerol 3-phosphate + FAD <=> Glycerone phosphate + FADH2 (R00848, EC 1.1.5.3). Catalysed by glycerol-3-phosphate dehydrogenase: GH5_03884 (94179341), GH5_05957 (94181304).
Acylglycerone phosphate <=> O-Alkylglycerone phosphate. Acylglycerone phosphate + Long-chain alcohol <=> O-Alkylglycerone phosphate + Long-chain acid anion (R04311, EC 2.5.1.26). Catalysed by alkyldihydroxyacetonephosphate synthase: GH5_02568 (94178076).
2-Acetyl-1-alkyl-sn-glycero-3-phosphocholine <=> 1-Organyl-2-lyso-sn-glycero-3-phosphocholine. 2-Acetyl-1-alkyl-sn-glycero-3-phosphocholine + H2O <=> 1-Organyl-2-lyso-sn-glycero-3-phosphocholine + Acetate (R04452, EC 3.1.1.47). Catalysed by platelet-activating factor acetylhydrolase: GH5_01086 (94176704).
1,2-Diacyl-sn-glycerol <=> Phosphatidate. ATP + 1,2-Diacyl-sn-glycerol <=> ADP + Phosphatidate (R02240, EC 2.7.1.107). Catalysed by diacylglycerol kinase (ATP): GH5_01341 (94176946).
1,2-Diacyl-sn-glycerol <=> Triacylglycerol. Phospholipid + 1,2-Diacyl-sn-glycerol <=> Lysophospholipid + Triacylglycerol (R05333, EC 2.3.1.158). Catalysed by phospholipid:diacylglycerol acyltransferase: GH5_07289 (94182546).
N-Acetyl-D-glucosamine 6-phosphate <=> D-Glucosamine 6-phosphate. N-Acetyl-D-glucosamine 6-phosphate + H2O <=> D-Glucosamine 6-phosphate + Acetate (R02059, EC 3.5.1.25). Catalysed by N-acetylglucosamine-6-phosphate deacetylase: GH5_00006 (94175667).
3-(Methylthio)propanoate <=> 1,2-Dihydroxy-5-(methylthio)pent-1-en-3-one. 1,2-Dihydroxy-5-(methylthio)pent-1-en-3-one + Oxygen <=> 3-(Methylthio)propanoate + Formate + CO (R07363, EC 1.13.11.53). Catalysed by 1,2-dihydroxy-3-keto-5-methylthiopentene dioxygenase: GH5_02165, GH5_06007.
1-Diphosinositol pentakisphosphate <=> 1D-myo-Inositol 1,5-bis(diphosphate) 2,3,4,6-tetrakisphosphate. ATP + 1-Diphosinositol pentakisphosphate <=> ADP + 1D-myo-Inositol 1,5-bis(diphosphate) 2,3,4,6-tetrakisphosphate (R10548, EC 2.7.4.21). Catalysed by inositol-hexakisphosphate 5-kinase: GH5_05552 (94180921).
Phytic acid <=> 5-PP-InsP5. ATP + Phytic acid <=> ADP + 5-PP-InsP5 (R09087, EC 2.7.4.21). Catalysed by inositol-hexakisphosphate 5-kinase: GH5_05552.
1-Acylglycerol <=> 1,2-Diacyl-sn-glycerol. Acyl-CoA + 1-Acylglycerol <=> CoA + 1,2-Diacyl-sn-glycerol (R03755, EC 2.3.1.22). Catalysed by 2-acylglycerol O-acyltransferase 2: GH5_04384 (94179823).
1-Acylglycerol <=> 1,2-Diacyl-sn-glycerol. 2,3-Dehydroacyl-CoA + 1-Acylglycerol <=> CoA + 1,2-Diacyl-sn-glycerol (R03756, EC 2.3.1.22). Catalysed by 2-acylglycerol O-acyltransferase 2: GH5_04384.
CDP-diacylglycerol <=> Phosphatidylglycerophosphate. CDP-diacylglycerol + sn-Glycerol 3-phosphate <=> CMP + Phosphatidylglycerophosphate (R01801, EC 2.7.8.5). Catalysed by CDP-diacylglycerol---glycerol-3-phosphate 3-phosphatidyltransferase: GH5_06453 (94181756).
D-Glucose 6-phosphate <=> D-Glucose. ATP + D-Glucose <=> ADP + D-Glucose 6-phosphate (R00299, EC 2.7.1.2). Catalysed by glucokinase: GH5_00248, GH5_00249.
D-Glucose 6-phosphate <=> 1D-myo-Inositol 3-phosphate (R07324, EC 5.5.1.4). Catalysed by myo-inositol-1-phosphate synthase: GH5_05659 (94181017).
Cys-Gly <=> Glycine + L-Cysteine. Cys-Gly + H2O <=> L-Cysteine + Glycine (R00899, EC 3.4.11.1). Catalysed by leucyl aminopeptidase: GH5_05430 (94180803).
R-S-Cysteinylglycine <=> S-Substituted L-cysteine. R-S-Cysteinylglycine + H2O <=> S-Substituted L-cysteine + Glycine (R04951, EC 3.4.11.1). Catalysed by leucyl aminopeptidase: GH5_05430.
Glutathione <=> 5-Oxoproline + Cys-Gly. Glutathione <=> Cys-Gly + 5-Oxoproline (R11861, EC 4.3.2.7). Catalysed by glutathione-specific gamma-glutamylcyclotransferase: GH5_03505 (94178983), GH5_03506 (94178984).
Glutathione disulfide <=> Glutathione. Hydrogen peroxide + 2 Glutathione <=> Glutathione disulfide + 2 H2O (R00274, EC 1.11.1.9). Catalysed by glutathione peroxidase: GH5_00328 (94175976).
Dolichyl diphosphate <=> Dolichyl phosphate. Dolichyl diphosphate + H2O <=> Dolichyl phosphate + Orthophosphate (R01004, EC 3.6.1.43). Catalysed by dolichyldiphosphatase: GH5_02599 (94178107).
L-Asparagine <=> L-Aspartate. ATP + L-Aspartate + Ammonia <=> AMP + Diphosphate + L-Asparagine (R00483, EC 6.3.1.1). Catalysed by aspartate--ammonia ligase: GH5_05081 (94180489).
L-Asparagine <=> L-Aspartate. L-Asparagine + H2O <=> L-Aspartate + Ammonia (R00485, EC 3.5.1.1). Catalysed by L-asparaginase: GH5_00487 (94176128), GH5_06302 (94181619).
IDP <=> IMP. IDP + H2O <=> IMP + Orthophosphate (R00961, EC 3.6.1.6). Catalysed by ectonucleoside triphosphate diphosphohydrolase 5/6: GH5_06262.
ITP <=> IMP. ITP + H2O <=> IMP + Diphosphate (R00720, EC 3.6.1.66). Catalysed by XTP/dITP diphosphohydrolase: GH5_00508.
ITP <=> IDP. ATP + IDP <=> ADP + ITP (R00722, EC 2.7.4.6). Catalysed by nucleoside-diphosphate kinase: GH5_01188, GH5_02014, GH5_03273, GH5_03274.
Dolichyl phosphate D-mannose <=> GDP-mannose + Dolichyl phosphate. GDP-mannose + Dolichyl phosphate <=> GDP + Dolichyl phosphate D-mannose (R01009, EC 2.4.1.83). Catalysed by dolichol-phosphate mannosyltransferase: GH5_00027 (94175687); dolichol phosphate-mannose biosynthesis regulatory protein: GH5_06353.
D-Ribose <=> D-Ribose 5-phosphate. ATP + D-Ribose <=> ADP + D-Ribose 5-phosphate (R01051, EC 2.7.1.15). Catalysed by ribokinase: GH5_04513 (94179944).
2-Oxosuccinamate <=> Oxaloacetate. 2-Oxosuccinamate + H2O <=> Oxaloacetate + Ammonia (R00348, EC 3.5.1.3). Catalysed by omega-amidase: GH5_05253.
alpha-D-Xylose 1-phosphate <=> UDP-D-xylose. UTP + alpha-D-Xylose 1-phosphate <=> Diphosphate + UDP-D-xylose (R01471, EC 2.7.7.64). Catalysed by UDP-sugar pyrophosphorylase: GH5_06833.
Deoxycytidine <=> dCMP. dCMP + H2O <=> Deoxycytidine + Orthophosphate (R01664, EC 3.1.3.89). Catalysed by 5'-deoxynucleotidase: GH5_01213.
(R)-S-Lactoylglutathione <=> (R)-Lactate. (R)-S-Lactoylglutathione + H2O <=> Glutathione + (R)-Lactate (R01736, EC 3.1.2.6). Catalysed by hydroxyacylglutathione hydrolase: GH5_08307 (94183513).
Imidazole-4-acetaldehyde <=> Imidazole-4-acetate. Imidazole-4-acetaldehyde + NAD+ + H2O <=> Imidazole-4-acetate + NADH + H+ (R04065, EC 1.2.1.3). Catalysed by aldehyde dehydrogenase (NAD+): GH5_04328.
5alpha-Pregnane-3,20-dione <=> Progesterone. 5alpha-Pregnane-3,20-dione + NADP+ <=> Progesterone + NADPH + H+ (R02208, EC 1.3.1.22). Catalysed by 3-oxo-5-alpha-steroid 4-dehydrogenase 1: GH5_06826.
Prostaglandin F2alpha <=> Prostaglandin H2. Prostaglandin H2 + NADPH + H+ <=> Prostaglandin F2alpha + NADP+ (R02264, EC 1.1.1.-). Catalysed by 9,11-endoperoxide prostaglandin H2 reductase: GH5_01564 (94177147), GH5_02993 (94178489).
Nicotinamide D-ribonucleotide <=> NAD+. ATP + Nicotinamide D-ribonucleotide <=> Diphosphate + NAD+ (R00137, EC 2.7.7.1, 2.7.7.18). Catalysed by nicotinamide mononucleotide adenylyltransferase: GH5_06852.
Deoxycytidine <=> Deoxyuridine. Deoxycytidine + H2O <=> Deoxyuridine + Ammonia (R02485, EC 3.5.4.5). Catalysed by cytidine deaminase: GH5_06747.
Deoxyuridine <=> dUMP. ATP + Deoxyuridine <=> ADP + dUMP (R02099, EC 2.7.1.21). Catalysed by thymidine kinase: GH5_05823.
Deoxyuridine <=> dUMP. dUMP + H2O <=> Deoxyuridine + Orthophosphate (R02102, EC 3.1.3.89). Catalysed by 5'-deoxynucleotidase: GH5_01213.
(R)-S-Lactoylglutathione <=> Methylglyoxal. (R)-S-Lactoylglutathione <=> Glutathione + Methylglyoxal (R02530, EC 4.4.1.5). Catalysed by lactoylglutathione lyase: GH5_01085 (94176703).
Prostaglandin E2 <=> Prostaglandin H2. Prostaglandin H2 <=> Prostaglandin E2 (R02265, EC 5.3.99.3). Catalysed by microsomal prostaglandin-E synthase 2: GH5_05671 (94181029).
2-Deoxy-D-ribose 5-phosphate <=> D-Glyceraldehyde 3-phosphate. 2-Deoxy-D-ribose 5-phosphate <=> D-Glyceraldehyde 3-phosphate + Acetaldehyde (R01066, EC 4.1.2.4). Catalysed by deoxyribose-phosphate aldolase: GH5_08158 (94183370).
2-Deoxy-D-ribose 5-phosphate <=> Deoxyribose. 2-Deoxy-D-ribose 5-phosphate + ADP <=> Deoxyribose + ATP (R02750, EC 2.7.1.15). Catalysed by ribokinase: GH5_04513.
3-Oxoacyl-[acyl-carrier protein] <=> (3R)-3-Hydroxyacyl-[acyl-carrier protein]. (3R)-3-Hydroxyacyl-[acyl-carrier protein] + NADP+ <=> 3-Oxoacyl-[acyl-carrier protein] + NADPH + H+ (R02767, EC 1.1.1.100). Catalysed by 3-oxoacyl-[acyl-carrier protein] reductase: GH5_04732.
XTP <=> Xanthosine 5'-phosphate. XTP + H2O <=> Xanthosine 5'-phosphate + Diphosphate (R02720, EC 3.6.1.66). Catalysed by XTP/dITP diphosphohydrolase: GH5_00508.
Pantetheine <=> Pantetheine 4'-phosphate. ATP + Pantetheine <=> ADP + Pantetheine 4'-phosphate (R02971, EC 2.7.1.33). Catalysed by type II pantothenate kinase: GH5_03874.
4-Trimethylammoniobutanal <=> 4-Trimethylammoniobutanoate. 4-Trimethylammoniobutanal + NAD+ + H2O <=> 4-Trimethylammoniobutanoate + NADH + H+ (R03283, EC 1.2.1.3). Catalysed by aldehyde dehydrogenase (NAD+): GH5_04328.
Phylloquinone <=> Vitamin K1 epoxide. Phylloquinone + Oxidized dithiothreitol + H2O <=> Vitamin K1 epoxide + Dithiothreitol (R03511, EC 1.17.4.4). Catalysed by vitamin-K-epoxide reductase (warfarin-sensitive): GH5_04700 (94180124).
D-Allose 6-phosphate <=> D-Allulose 6-phosphate (R09030, EC 5.3.1.6). Catalysed by ribose 5-phosphate isomerase B: GH5_04079.
Hydrogen selenide <=> Selenophosphoric acid. ATP + Hydrogen selenide + H2O <=> AMP + Selenophosphoric acid + Orthophosphate (R03595, EC 2.7.9.3). Catalysed by selenide, water dikinase: GH5_00588 (94176227).
Selenophosphoric acid <=> L-Selenocysteinyl-tRNA(Sec). O-Phosphoseryl-tRNA(Sec) + Selenophosphoric acid + H2O <=> L-Selenocysteinyl-tRNA(Sec) + 2 Orthophosphate (R08224, EC 2.9.1.2). Catalysed by O-phospho-L-seryl-tRNASec:L-selenocysteinyl-tRNA synthase: GH5_07277 (94182534).
Glutaminyl-tRNA <=> L-Glutamine. ATP + L-Glutamine + tRNA(Gln) <=> AMP + Diphosphate + Glutaminyl-tRNA (R03652, EC 6.1.1.18). Catalysed by glutaminyl-tRNA synthetase: GH5_06413 (94181723).
Trypanothione <=> Trypanothione disulfide. Trypanothione + NADP+ <=> Trypanothione disulfide + NADPH + H+ (R03821, EC 1.8.1.12). Catalysed by trypanothione-disulfide reductase: GH5_07947 (94183168).
Tryparedoxin <=> Tryparedoxin disulfide. Tryparedoxin + ROOH <=> Tryparedoxin disulfide + H2O + ROH (R08360, EC 1.11.1.-). Catalysed by cytosolic tryparedoxin peroxidase, trypanosomatid typical 2-Cys peroxiredoxin: GH5_06377 (94181688), GH5_06379 (94181690), GH5_06381 (94181692); mitochondrial tryparedoxin peroxidase, trypanosomatid typical 2-Cys peroxiredoxin: GH5_05316 (94180694); glutathione peroxidase-type tryparedoxin peroxidase: GH5_05079 (94180487), GH5_05080 (94180488).
Tryparedoxin <=> Tryparedoxin disulfide. 2'-Deoxyribonucleoside diphosphate + Tryparedoxin disulfide + H2O <=> Ribonucleoside diphosphate + Tryparedoxin (R08363, EC 1.17.4.1). Catalysed by ribonucleoside-diphosphate reductase subunit M1: GH5_03956; ribonucleoside-diphosphate reductase subunit M2: GH5_03515, GH5_04686.
3-Hydroxyisovaleryl-CoA <=> 3-Methylcrotonyl-CoA. 3-Hydroxyisovaleryl-CoA <=> 3-Methylcrotonyl-CoA + H2O (R04137, EC 4.2.1.17). Catalysed by enoyl-CoA hydratase: GH5_03802.
(2S,3S)-3-Hydroxy-2-methylbutanoyl-CoA <=> 2-Methylacetoacetyl-CoA. (2S,3S)-3-Hydroxy-2-methylbutanoyl-CoA + NAD+ <=> 2-Methylacetoacetyl-CoA + NADH + H+ (R04203, EC 1.1.1.35). Catalysed by 3-hydroxyacyl-CoA dehydrogenase: GH5_00122.
(2S,3S)-3-Hydroxy-2-methylbutanoyl-CoA <=> 2-Methylbut-2-enoyl-CoA. (2S,3S)-3-Hydroxy-2-methylbutanoyl-CoA <=> 2-Methylbut-2-enoyl-CoA + H2O (R04204, EC 4.2.1.17). Catalysed by enoyl-CoA hydratase: GH5_03802.
2-Methylbut-2-enoyl-CoA <=> (S)-2-Methylbutanoyl-CoA. (S)-2-Methylbutanoyl-CoA + Acceptor <=> 2-Methylbut-2-enoyl-CoA + Reduced acceptor (R03172, EC 1.3.8.5, 1.3.8.7). Catalysed by acyl-CoA dehydrogenase: GH5_08137; short-chain 2-methylacyl-CoA dehydrogenase: GH5_01053.
2-Aminoethylphosphonate <=> CMP-2-aminoethylphosphonate. CTP + 2-Aminoethylphosphonate <=> Diphosphate + CMP-2-aminoethylphosphonate (R04247, EC 2.7.7.14). Catalysed by ethanolamine-phosphate cytidylyltransferase: GH5_03050.
CMP-2-aminoethylphosphonate <=> Diacylglyceryl-2-aminoethylphosphonate. CMP-2-aminoethylphosphonate + 1,2-Diacyl-sn-glycerol <=> CMP + Diacylglyceryl-2-aminoethylphosphonate (R04920, EC 2.7.8.1). Catalysed by ethanolaminephosphotransferase: GH5_00636.
O-1-Alk-1-enyl-2-acyl-sn-glycero-3-phosphoethanolamine <=> 1-Alkyl-2-acylglycerophosphoethanolamine. 1-Alkyl-2-acylglycerophosphoethanolamine + 2 Ferrocytochrome b5 + Oxygen + 2 H+ <=> O-1-Alk-1-enyl-2-acyl-sn-glycero-3-phosphoethanolamine + 2 Ferricytochrome b5 + 2 H2O (R04571, EC 1.14.19.77). Catalysed by plasmanylethanolamine desaturase: GH5_05729 (94181085).
O-1-Alk-1-enyl-2-acyl-sn-glycero-3-phosphoethanolamine <=> 1-Alkenyl-2-acylglycerol. O-1-Alk-1-enyl-2-acyl-sn-glycero-3-phosphoethanolamine + CMP <=> 1-Alkenyl-2-acylglycerol + CDP-ethanolamine (R07384, EC 2.7.8.1). Catalysed by ethanolaminephosphotransferase: GH5_00636.
Phosphatidylinositol-3,4,5-trisphosphate <=> 1-Phosphatidyl-D-myo-inositol 4,5-bisphosphate. ATP + 1-Phosphatidyl-D-myo-inositol 4,5-bisphosphate <=> ADP + Phosphatidylinositol-3,4,5-trisphosphate (R04545, EC 2.7.1.153). Catalysed by phosphatidylinositol-4,5-bisphosphate 3-kinase catalytic subunit alpha/beta/delta: GH5_05516 (94180887).
5-Hydroxyindoleacetaldehyde <=> 5-Hydroxyindoleacetate. 5-Hydroxyindoleacetaldehyde + NAD+ + H2O <=> 5-Hydroxyindoleacetate + H+ + NADH (R04903, EC 1.2.1.3). Catalysed by aldehyde dehydrogenase (NAD+): GH5_04328.
Se-Methyl-L-selenocysteine <=> Methaneselenol. Se-Methyl-L-selenocysteine + H2O <=> Pyruvate + Ammonia + Methaneselenol (R09366, EC 4.4.1.13). Catalysed by kynurenine---oxoglutarate transaminase / cysteine-S-conjugate beta-lyase / glutamine---phenylpyruvate transaminase: GH5_02336.
L-Selenocystathionine <=> Selenohomocysteine. L-Selenocystathionine + H2O <=> Selenohomocysteine + Ammonia + Pyruvate (R04941, EC 4.4.1.13). Catalysed by kynurenine---oxoglutarate transaminase / cysteine-S-conjugate beta-lyase / glutamine---phenylpyruvate transaminase: GH5_02336; cysteine-S-conjugate beta-lyase: GH5_05565.
Selenohomocysteine <=> L-Selenomethionine. Selenohomocysteine + 5-Methyltetrahydropteroyltri-L-glutamate <=> L-Selenomethionine + Tetrahydropteroyltri-L-glutamate (R09365, EC 2.1.1.13, 2.1.1.14). Catalysed by 5-methyltetrahydrofolate--homocysteine methyltransferase: GH5_06439; 5-methyltetrahydropteroyltriglutamate--homocysteine methyltransferase: GH5_03859.
L-Selenomethionine <=> Selenomethionyl-tRNA(Met). ATP + L-Selenomethionine + tRNA(Met) <=> AMP + Diphosphate + Selenomethionyl-tRNA(Met) (R04773, EC 6.1.1.10). Catalysed by methionyl-tRNA synthetase: GH5_05770 (94181125).
trans-3-Chloroacrylic acid <=> trans-3-Chloroallyl aldehyde. trans-3-Chloroallyl aldehyde + H2O <=> trans-3-Chloroacrylic acid + 2 H+ (R05237, EC 1.2.1.3). Catalysed by aldehyde dehydrogenase (NAD+): GH5_04328.
cis-3-Chloroacrylic acid <=> cis-3-Chloroallyl aldehyde. cis-3-Chloroallyl aldehyde + H2O <=> cis-3-Chloroacrylic acid + 2 H+ (R05238, EC 1.2.1.3). Catalysed by aldehyde dehydrogenase (NAD+): GH5_04328.
Chloroacetic acid <=> Chloroacetaldehyde. Chloroacetaldehyde + NAD+ + H2O <=> Chloroacetic acid + NADH + H+ (R05286, EC 1.2.1.3). Catalysed by aldehyde dehydrogenase (NAD+): GH5_04328.
L-Allothreonine <=> Glycine. L-Allothreonine <=> Glycine + Acetaldehyde (R06171, EC 4.1.2.48). Catalysed by threonine aldolase: GH5_08513.
1-(1-Alkenyl)-sn-glycero-3-phosphoethanolamine <=> 1-(1-Alkenyl)-sn-glycero-3-phosphate. 1-(1-Alkenyl)-sn-glycero-3-phosphoethanolamine + H2O <=> 1-(1-Alkenyl)-sn-glycero-3-phosphate + Ethanolamine (R07388, EC 3.1.4.39). Catalysed by lysophospholipase D: GH5_04097 (94179548).
(R)-Lipoate <=> Lipoyl-AMP. ATP + (R)-Lipoate <=> Diphosphate + Lipoyl-AMP (R07770, EC 6.3.1.20). Catalysed by lipoate---protein ligase: GH5_06547.
Phosphatidylinositol-3,4,5-trisphosphate <=> 1-Phosphatidyl-1D-myo-inositol 3,4-bisphosphate. Phosphatidylinositol-3,4,5-trisphosphate + H2O <=> 1-Phosphatidyl-1D-myo-inositol 3,4-bisphosphate + Orthophosphate (R09827, EC 3.1.3.36). Catalysed by inositol polyphosphate 5-phosphatase INPP5B/F: GH5_06388.
2,3-Epoxymenaquinone <=> Menaquinone. 2,3-Epoxymenaquinone + Dithiothreitol <=> Menaquinone + Oxidized dithiothreitol + H2O (R09992, EC 1.17.4.4). Catalysed by vitamin-K-epoxide reductase (warfarin-sensitive): GH5_04700.
Very-long-chain (3R)-3-hydroxyacyl-CoA <=> Very-long-chain 3-oxoacyl-CoA. Very-long-chain (3R)-3-hydroxyacyl-CoA + NADP+ <=> Very-long-chain 3-oxoacyl-CoA + NADPH + H+ (R10826, EC 1.1.1.330). Catalysed by 17beta-estradiol 17-dehydrogenase / very-long-chain 3-oxoacyl-CoA reductase: GH5_01745.
Very-long-chain (3R)-3-hydroxyacyl-CoA <=> Very-long-chain trans-2,3-dehydroacyl-CoA. Very-long-chain (3R)-3-hydroxyacyl-CoA <=> Very-long-chain trans-2,3-dehydroacyl-CoA + H2O (R10827, EC 4.2.1.134). Catalysed by very-long-chain (3R)-3-hydroxyacyl-CoA dehydratase: GH5_07940 (94183162).
(S)-2-Aminobutanoate <=> 2-Oxobutanoate. (S)-2-Aminobutanoate + 2-Oxoglutarate <=> 2-Oxobutanoate + L-Glutamate (R10991, EC 2.6.1.42). Catalysed by branched-chain amino acid aminotransferase: GH5_04684.
(S)-2-Aminobutanoate <=> gamma-L-Glutamyl-L-2-aminobutyrate. ATP + L-Glutamate + (S)-2-Aminobutanoate <=> ADP + Orthophosphate + gamma-L-Glutamyl-L-2-aminobutyrate (R10993, EC 6.3.2.2). Catalysed by glutamate---cysteine ligase catalytic subunit: GH5_07182.
gamma-L-Glutamyl-L-2-aminobutyrate <=> Ophthalmate. ATP + gamma-L-Glutamyl-L-2-aminobutyrate + Glycine <=> ADP + Orthophosphate + Ophthalmate (R10994, EC 6.3.2.3). Catalysed by glutathione synthase: GH5_05610.
(R)-Lipoate <=> Enzyme N6-(lipoyl)lysine. ATP + (R)-Lipoate + [Lipoyl-carrier protein]-L-lysine <=> Protein N6-(lipoyl)lysine + AMP + Diphosphate (R11143, EC 6.3.1.20). Catalysed by lipoate---protein ligase: GH5_06547.
(R)-Lipoate <=> Lipoylprotein. ATP + (R)-Lipoate + Glycine cleavage system H <=> Lipoylprotein + AMP + Diphosphate (R12433, EC 6.3.1.20). Catalysed by lipoate---protein ligase: GH5_06547.
Dihydrolipoate <=> Dihydrolipoyl-AMP. ATP + Dihydrolipoate <=> Dihydrolipoyl-AMP + Diphosphate (R12434). Catalysed by lipoate---protein ligase: GH5_06547.
Acyl-[acyl-carrier protein] + Malonyl-[acyl-carrier protein] <=> 3-Oxoacyl-[acyl-carrier protein] + CO2 + Acyl-carrier protein (R02768, EC 2.3.1.179). Catalysed by 3-oxoacyl-[acyl-carrier-protein] synthase II: GH5_02490.

Other genes on the map:
GH5_00925 (94176547): ubiquinol-cytochrome c reductase iron-sulfur subunit [K00411; EC 7.1.1.8]
GH5_06436 (94181742): ubiquinol-cytochrome c reductase cytochrome c1 subunit [K00413]
GH5_01635 (94177213): ubiquinol-cytochrome c reductase subunit 6 [K00416]
GH5_01648 (94177225): ubiquinol-cytochrome c reductase subunit 6 [K00416]
GH5_04987 (94180398): stearoyl-CoA desaturase (Delta-9 desaturase) [K00507; EC 1.14.19.1]
GH5_05569 (94180934): stearoyl-CoA desaturase (Delta-9 desaturase) [K00507; EC 1.14.19.1]
GH5_07166 (94182428): H+-transporting ATPase [K01535; EC 7.1.2.1]
GH5_07167 (94182429): H+-transporting ATPase [K01535; EC 7.1.2.1]
GH5_04813 (94180231): F-type H+-transporting ATPase subunit c [K02128]
GH5_05044 (94180455): F-type H+-transporting ATPase subunit c [K02128]
GH5_05763 (94181118): F-type H+-transporting ATPase subunit c [K02128]
GH5_06553 (94181850): F-type H+-transporting ATPase subunit c [K02128]
GH5_07962 (94183182): F-type H+-transporting ATPase subunit alpha [K02132]
GH5_07963 (94183183): F-type H+-transporting ATPase subunit alpha [K02132]
GH5_07964 (94183184): F-type H+-transporting ATPase subunit alpha [K02132]
GH5_02932 (94178431): F-type H+-transporting ATPase subunit delta [K02134]
GH5_05893 (94181244): F-type H+-transporting ATPase subunit gamma [K02136]
GH5_05838 (94181192): V-type H+-transporting ATPase subunit H [K02144]
GH5_02083 (94177630): V-type H+-transporting ATPase subunit A [K02145; EC 7.1.2.2]
GH5_08030 (94183247): V-type H+-transporting ATPase subunit d [K02146]
GH5_04136 (94179587): V-type H+-transporting ATPase subunit B [K02147]
GH5_07070 (94182338): V-type H+-transporting ATPase subunit C [K02148]
GH5_00339 (94175986): V-type H+-transporting ATPase subunit E [K02150]
GH5_08343 (94183548): V-type H+-transporting ATPase subunit F [K02151]
GH5_05351 (94180727): V-type H+-transporting ATPase subunit G [K02152]
GH5_03927 (94179383): V-type H+-transporting ATPase subunit e [K02153]
GH5_03053 (94178545): V-type H+-transporting ATPase subunit a [K02154]
GH5_05507 (94180878): V-type H+-transporting ATPase subunit a [K02154]
GH5_03986 (94179441): V-type H+-transporting ATPase 16kDa proteolipid subunit [K02155]
GH5_05326 (94180704): V-type H+-transporting ATPase 16kDa proteolipid subunit [K02155]
GH5_08189 (94183400): cytochrome c oxidase assembly protein subunit 11 [K02258]
GH5_08255 (94183463): cytochrome c oxidase assembly protein subunit 17 [K02260]
GH5_05888 (94181240): cytochrome c oxidase subunit 6b [K02267]
GH5_03312 (94178800): glucosamine-6-phosphate deaminase [K02564; EC 3.5.99.6]
GH5_02938 (94178437): V-type H+-transporting ATPase 21kDa proteolipid subunit [K03661]
GH5_00585 (94176224): NADH:quinone reductase (non-electrogenic) [K03885; EC 1.6.5.9]
GH5_00975 (94176596): NADH dehydrogenase (ubiquinone) 1 alpha subcomplex subunit 9 [K03953]
GH5_04500 (94179932): NADH dehydrogenase (ubiquinone) 1 alpha/beta subcomplex 1, acyl-carrier protein [K03955]
GH5_07050 (94182318): GPI-anchor transamidase subunit K [K05290]
GH5_06223 (94181546): cytochrome c [K08738]
GH5_06224 (94181547): cytochrome c [K08738]
GH5_02552 (94178061): omega-6 fatty acid desaturase / acyl-lipid omega-6 desaturase (Delta-12 desaturase) [K10256; EC 1.14.19.6, 1.14.19.22]
GH5_07469 (94182718): membrane-bound O-acyltransferase GUP1_2 [K25162]

The pathway described above: Metabolic pathways - Leishmania sp. Ghana 2012 LV757
KEGG pathway leis01100

Modules complete in this genome:
Cysteine biosynthesis, serine => cysteine (M00021)
Methionine degradation (M00035)
Adenine ribonucleotide biosynthesis, IMP => ADP,ATP (M00049)
Guanine ribonucleotide biosynthesis, IMP => GDP,GTP (M00050)
Polyamine biosynthesis, arginine => ornithine => putrescine (M00134)
Deoxyribonucleotide biosynthesis, ADP/GDP/CDP/UDP => dATP/dGTP/dCTP/dUTP (M00053)
Methionine salvage pathway (M00034)
beta-Oxidation, acyl-CoA synthesis (M00086)
C1-unit interconversion, eukaryotes (M00141)
Citrate cycle, first carbon oxidation, oxaloacetate => 2-oxoglutarate (M00010)
Glycolysis, core module involving three-carbon compounds (M00002)
Gluconeogenesis, oxaloacetate => fructose-6P (M00003)
PRPP biosynthesis, ribose-5P => PRPP (M00005)
Pentose phosphate pathway, oxidative phase, glucose-6P => ribulose-5P (M00006)
Fatty acid elongation in endoplasmic reticulum (M00415)
Pentose phosphate pathway, non-oxidative phase, fructose-6P => ribose-5P (M00007)
Proline biosynthesis, glutamate => proline (M00015)
Propanoyl-CoA metabolism, propanoyl-CoA => succinyl-CoA (M00741)
UDP-Glc biosynthesis, Glc => UDP-Glc (M00549)
Glycine cleavage system (M00621)
Pyruvate oxidation, pyruvate => acetyl-CoA (M00307)
beta-Oxidation (M00087)
Phosphatidylcholine (PC) biosynthesis, PE => PC (M00091)
Lipoic acid biosynthesis, plants and bacteria, octanoyl-ACP => dihydrolipoyl-E2/H (M00881)
UDP-GlcNAc biosynthesis, eukaryotes, Fru-6P => UDP-GlcNAc (M00892)
Pyrimidine deoxyribonucleotide biosynthesis, UDP => dTTP (M00938)
Proline degradation, proline => glutamate (M00970)
UDP-Galf biosynthesis, UDP-Glc => UDP-Galf (M01004)
GDP-Man biosynthesis, Fru-6P => GDP-Man (M01000)
